One subsystem of AGORA2 Streptococcus pneumoniae PCS8106, a genome-scale metabolic model of Streptococcus pneumoniae PCS8106, version 2.01: 5 reactions and 3 genes.

1. Alanyl Aminopeptidase (Cys-Gly), EC 3.4.11.1, 3.4.11.2, 3.4.11.23, 3.4.13.-, 3.4.13.18
   L-cysteinylglycine + H2O -> L-cysteine + Glycine  (cytosol)
   Genes: PCS8106_RS14465 or PCS8106_RS09770

2. Gamma-Glutamylcysteine Synthetase, EC 6.3.2.2
   ATP + L-cysteine + L-glutamate -> ADP + gamma-L-Glutamyl-L-cysteine + H+ + phosphate  (cytosol)

3. Glutathione Synthetase, EC 6.3.2.3
   ATP + gamma-L-Glutamyl-L-cysteine + Glycine -> ADP + Reduced glutathione + H+ + phosphate  (cytosol)

4. glutathione disulfide reductase, EC 1.8.1.7
   2 Reduced glutathione + NADP+ <-> Oxidized glutathione + H+ + NADPH  (cytosol)
   Genes: PCS8106_RS05930

5. Gamma-glutamyltransferase, EC 2.3.2.2
   L-cysteinylglycine + L-glutamate -> Reduced glutathione + H2O  (cytosol)

Subsystem: Glutathione metabolism